Thiamine metabolism in Acidaminococcus intestini
Subsystem of . (ModelSEED/MicrobiomeNotebooks), a genome-scale metabolic model of Acidaminococcus intestini. It holds 8 reactions and 7 genes.
The model file names no subsystems; reactions are grouped by the subsystem or pathway that their identifiers have in BiGG, VMH, KEGG or MetaCyc, so a group may be only a fragment of its pathway.

reaction | equation | compartment | EC | gene rule | PMID
ATP:4-amino-5-hydroxymethyl-2-methylpyrimidine 5-phosphotransferase | ATP + Toxopyrimidine → ADP + H+ + 4-Amino-5-phosphomethyl-2-methylpyrimidine | cytosol | 2.7.1.49 | FCJLID_01865 | -
ATP:4-amino-2-methyl-5-phosphomethylpyrimidine phosphotransferase | ATP + H+ + 4-Amino-5-phosphomethyl-2-methylpyrimidine → ADP + 4-Amino-2-methyl-5-diphosphomethylpyrimidine | cytosol | 2.7.4.7 | FCJLID_01865 | -
2-methyl-4-amino-5-hydroxymethylpyrimidine-diphosphate:4-methyl-5-(2-phosphoethyl)-thiazole 2-methyl-4-aminopyridine-5-methenyltransferase | 4-Methyl-5--2-phosphoethyl-thiazole + 4-Amino-2-methyl-5-diphosphomethylpyrimidine → PPi + Thiamine phosphate | cytosol | 2.5.1.3 | FCJLID_01875 or FCJLID_09240 | -
thiamine-phosphate diphosphorylase | 2 H+ + 4-Amino-2-methyl-5-diphosphomethylpyrimidine + 2-(2-Carboxy-4-methylthiazol-5-yl)ethyl phosphate → CO2 + PPi + Thiamine phosphate | cytosol | 2.5.1.3 | FCJLID_01875 or FCJLID_09240 | -
ATP:thiamine diphosphotransferase | ATP + Thiamin → AMP + TPP + H+ | cytosol | 2.7.6.2 | FCJLID_00035 | -
1-Deoxy-D-xylulose-5-phosphate pyruvate-lyase (carboxylating) | Pyruvate + H+ + Glyceraldehyde3-phosphate → CO2 + 1-deoxy-D-xylulose5-phosphate | cytosol | 2.2.1.7 | FCJLID_06010 | -
ATP:4-methyl-5-(2-hydroxyethyl)-thiazole 2-phosphotransferase | ATP + 4-Methyl-5--2-hydroxyethyl-thiazole → ADP + H+ + 4-Methyl-5--2-phosphoethyl-thiazole | cytosol | 2.7.1.50 | FCJLID_01870 | -
thiC (gene name) | S-Adenosyl-L-methionine + AIR → Formate + L-Methionine + H+ + CO + 4-Amino-5-phosphomethyl-2-methylpyrimidine + 5'-Deoxyadenosine | cytosol | 4.1.99.17 | FCJLID_01520 | -